# Cardiolipin Biosynthesis CL(i-13:0/i-13:0/i-13:0/i-24:0) (SMP0057349, PW058270)

Organism: Homo sapiens
Category: Disease

## Description
Cardiolipin (CL) is an important component of the inner mitochondrial membrane where it constitutes about 20% of the total lipid composition. It is essential for the optimal function of numerous enzymes that are involved in mitochondrial energy metabolism. (Wikipedia) Cardiolipin biosynthesis occurs mainly in the mitochondria, but there also exists an alternative synthesis route for CDP-diacylglycerol that takes place in the endoplasmic reticulum. This second route may supplement this pathway. All membrane-localized enzymes are coloured dark green in the image. First, dihydroxyacetone phosphate (or glycerone phosphate) from glycolysis is used by the cytosolic enzyme glycerol-3-phosphate dehydrogenase [NAD(+)] to synthesize sn-glycerol 3-phosphate. Second, the mitochondrial outer membrane enzyme glycerol-3-phosphate acyltransferase esterifies an acyl-group to the sn-1 position of sn-glycerol 3-phosphate to form 1-acyl-sn-glycerol 3-phosphate (lysophosphatidic acid or LPA). Third, the enzyme 1-acyl-sn-glycerol-3-phosphate acyltransferase converts LPA into phosphatidic acid (PA or 1,2-diacyl-sn-glycerol 3-phosphate) by esterifying an acyl-group to the sn-2 position of the glycerol backbone. PA is then transferred to the inner mitochondrial membrane to continue cardiolipin synthesis. Fourth, magnesium-dependent phosphatidate cytidylyltransferase catalyzes the conversion of PA into CDP-diacylglycerol. Fifth, CDP-diacylglycerol--glycerol-3-phosphate 3-phosphatidyltransferase synthesizes phosphatidylglycerophosphate (PGP). Sixth, phosphatidylglycerophosphatase and protein-tyrosine phosphatase dephosphorylates PGP to form phosphatidylglycerol (PG). Last, cardiolipin synthase catalyzes the synthesis of cardiolipin by transferring a phosphatidyl group from a second CDP-diacylglycerol to PG. It requires a divalent metal cation cofactor. Newly synthesized cardiolipins undergo remodeling, a process carried out by the enzyme tafazzin. A mutated tafazzin gene disrupts this post-synthetic remodeling and causes Barth syndrome (BTHS), an X-linked human disease (PMID: 16973164). BTHS patients seem to lack acyl specificity and consequently, many potential cardiolipin species can exist (PMID: 16226238).

## Proteins
Phosphatidate cytidylyltransferase 2 (CDS2, O95674); Cardiolipin synthase (CRLS1, Q9UJA2); CDP-diacylglycerol--glycerol-3-phosphate 3-phosphatidyltransferase, mitochondrial (PGS1, Q32NB8); Glycerol-3-phosphate acyltransferase 1, mitochondrial (GPAM, Q9HCL2); Glycerol-3-phosphate dehydrogenase [NAD(+)], cytoplasmic (GPD1, P21695); Phosphatidylglycerophosphatase and protein-tyrosine phosphatase 1 (PTPMT1, Q8WUK0); 1-acyl-sn-glycerol-3-phosphate acyltransferase epsilon (AGPAT5, Q9NUQ2)

## Metabolites
CDP-DG(i-13:0/i-13:0); CDP-DG(i-13:0/i-24:0); CL(i-13:0/i-13:0/i-13:0/i-24:0); Coenzyme A; Cytidine monophosphate; Cytidine triphosphate; Dihydroxyacetone phosphate; Glycerol 3-phosphate; Hydrogen Ion; Isotridecanoyl-CoA; LPA(i-13:0/0:0); NAD; NADH; PA(i-13:0/i-13:0); PG(i-13:0/i-13:0); PGP(i-13:0/i-13:0); Phosphate; Pyrophosphate; Water

## Reactions
1. NADH + Dihydroxyacetone phosphate + Hydrogen Ion => NAD + Glycerol 3-phosphate; catalysed by Glycerol-3-phosphate dehydrogenase [NAD(+)], cytoplasmic (GPD1)
2. Isotridecanoyl-CoA + Glycerol 3-phosphate => Coenzyme A + LPA(i-13:0/0:0); catalysed by Glycerol-3-phosphate acyltransferase 1, mitochondrial (GPAM)
3. LPA(i-13:0/0:0) + Isotridecanoyl-CoA => Coenzyme A + PA(i-13:0/i-13:0); catalysed by 1-acyl-sn-glycerol-3-phosphate acyltransferase epsilon (AGPAT5)
4. Cytidine triphosphate + PA(i-13:0/i-13:0) => CDP-DG(i-13:0/i-13:0) + Pyrophosphate; catalysed by Phosphatidate cytidylyltransferase 2 (CDS2); EC 2.7.7.41
5. CDP-DG(i-13:0/i-13:0) + Glycerol 3-phosphate => Cytidine monophosphate + PGP(i-13:0/i-13:0); catalysed by CDP-diacylglycerol--glycerol-3-phosphate 3-phosphatidyltransferase, mitochondrial (PGS1); EC 2.7.8.5
6. Water + PGP(i-13:0/i-13:0) => Phosphate + PG(i-13:0/i-13:0); catalysed by Phosphatidylglycerophosphatase and protein-tyrosine phosphatase 1 (PTPMT1)
7. CDP-DG(i-13:0/i-24:0) + PG(i-13:0/i-13:0) => Cytidine monophosphate + CL(i-13:0/i-13:0/i-13:0/i-24:0); catalysed by Cardiolipin synthase (CRLS1)

## Linked pathways
Glycolysis via Dihydroxyacetone phosphate

## References
PMID 16678169, PMID 21173190, PMID 22409430, PMID 18238778, PMID 16460752, PMID 24549054, PMID 7772607, PMID 14702039, PMID 17974005